Cardiolipin Biosynthesis CL(18:4(6Z,9Z,12Z,15Z)/20:5(5Z,8Z,11Z,14Z,17Z)/18:4(6Z,9Z,12Z,15Z)/20:3(11Z,14Z,17Z)) (SMP0660909)

Organism: Rattus norvegicus
Category: Metabolite Pathway / Metabolic

Description
Cardiolipin (CL) is an important component of the inner mitochondrial membrane where it constitutes about 20% of the total lipid composition. It is essential for the optimal function of numerous enzymes that are involved in mitochondrial energy metabolism (Wikipedia). Cardiolipin biosynthesis occurs mainly in the mitochondria, but there also exists an alternative synthesis route for CDP-diacylglycerol that takes place in the endoplasmic reticulum. This second route may supplement this pathway. All membrane-localized enzymes are coloured dark green in the image. First, dihydroxyacetone phosphate (or glycerone phosphate) from glycolysis is used by the cytosolic enzyme glycerol-3-phosphate dehydrogenase [NAD(+)] to synthesize sn-glycerol 3-phosphate. Second, the mitochondrial outer membrane enzyme glycerol-3-phosphate acyltransferase esterifies an acyl-group to the sn-1 position of sn-glycerol 3-phosphate to form 1-acyl-sn-glycerol 3-phosphate (lysophosphatidic acid or LPA). Third, the enzyme 1-acyl-sn-glycerol-3-phosphate acyltransferase converts LPA into phosphatidic acid (PA or 1,2-diacyl-sn-glycerol 3-phosphate) by esterifying an acyl-group to the sn-2 position of the glycerol backbone. PA is then transferred to the inner mitochondrial membrane to continue cardiolipin synthesis. Fourth, magnesium-dependent phosphatidate cytidylyltransferase catalyzes the conversion of PA into CDP-diacylglycerol. Fifth, CDP-diacylglycerol--glycerol-3-phosphate 3-phosphatidyltransferase synthesizes phosphatidylglycerophosphate (PGP). Sixth, phosphatidylglycerophosphatase and protein-tyrosine phosphatase dephosphorylates PGP to form phosphatidylglycerol (PG). Last, cardiolipin synthase catalyzes the synthesis of cardiolipin by transferring a phosphatidyl group from a second CDP-diacylglycerol to PG. It requires a divalent metal cation cofactor.

References
PMID 15057822, PMID 22673903, PMID 15489334, PMID 15632090